Drug metabolism - other enzymes in Limosilactobacillus reuteri
Subsystem of 1598.1606 (emmamglass/ProbioticsAndWomensHealth), a genome-scale metabolic model of Limosilactobacillus reuteri. It holds 8 reactions and 10 genes.
The model file names no subsystems; reactions are grouped by the subsystem or pathway that their identifiers have in BiGG, VMH, KEGG or MetaCyc, so a group may be only a fragment of its pathway.
The model names genes by KEGG entries, such as lzy:LZ3411_1868. These are probably homologs, not this organism's own genes.

1. 5-fluorouridine:phosphate alpha-D-ribosyltransferase (rxn11757_c), EC 2.4.2.3
   5-FU + Ribose 1-phosphate => 5-Fluorouridine + Phosphate  (cytosol)
   Genes: lzy:LZ3411_1868

2. ATP:5-fluorouridine 5'-phosphotransferase (rxn11760_c), EC 2.7.1.48
   ATP + 5-Fluorouridine <=> 5-Fluorouridine monophosphate + ADP + H+  (cytosol)
   Genes: lre:Lreu_1215

3. 6-Methylthiopurine 5'-Monophosphate Ribonucleotide:Diphosphate Phospho-D-Ribosyltransferase (rxn11766_c), EC 2.4.2.8
   6-Methylmercaptopurine + PRPP <=> 6-Methylthioinosine-5'-monophosphate + PPi + H+  (cytosol)
   Genes: lre:Lreu_1925 or lrt:LRI_1690

4. 6-Thioinosine 5'-Monophosphate:Diphosphate Phospho-D-Ribosyltransferase (rxn11765_c), EC 2.4.2.8
   Mercaptopurine + PRPP <=> 6-Thioinosine 5'-monophosphate + PPi + H+  (cytosol)
   Genes: lre:Lreu_1925 or lrt:LRI_1690

5. 6-thioinosine 5'-monophosphate:NAD+ oxidoreductase (rxn11768_c), EC 1.1.1.205
   6-Thioinosine 5'-monophosphate + H2O + NAD <=> 6-Thioxanthine 5'-monophosphate + NADH + H+  (cytosol)
   Genes: mfs:MFS40622_0148 or lre:Lreu_0116 or cau:Caur_0616

6. 6-Thioxanthine 5'-Monophosphate:L-Glutamine Amido-Ligase (Amp-Forming) (rxn11772_c), EC 6.3.5.2
   H2O + ATP + L-Glutamine + 6-Thioxanthine 5'-monophosphate <=> 6-Thioguanosine monophosphate + PPi + AMP + L-Glutamate + 3 H+  (cytosol)
   Genes: caq:IM40_06665 or lrt:LRI_0369

7. 6-Thioguanosine Monophosphate:Diphosphate Phospho-D-Ribosyltransferase (rxn11773_c), EC 2.4.2.8
   Thioguanine + PRPP <=> PPi + H+ + 6-Thioguanosine monophosphate  (cytosol)
   Genes: lre:Lreu_1925 or lrt:LRI_1690

8. ATP:5-fluorodeoxyuridine 5'-phosphotransferase (rxn11761_c), EC 2.7.1.21
   Floxuridine + ATP <=> 5-Fluorodeoxyuridine monophosphate + ADP + H+  (cytosol)
   Genes: lre:Lreu_0451

Genes: mfs:MFS40622_0148, lre:Lreu_0116, cau:Caur_0616, lzy:LZ3411_1868, caq:IM40_06665, lrt:LRI_0369, lre:Lreu_1215, lre:Lreu_1925, lrt:LRI_1690, lre:Lreu_0451